1-Acyl-sn-glycero-3-phosphoglycerol (N-C12:0) metabolism (SMP0684722)

Organism: Bacteroides finegoldii
Category: Metabolite Pathway / Metabolic
Propagated by homology from SMP0653493

Summary:
The metabolism of 1-Acyl-sn-glycero-3-phosphoethanolamine compounds represents a tightly coordinated sequence of biosynthetic and degradative processes that connect lipid metabolism with central carbon pathways such as glycolysis. The pathway typically begins with the formation of glycerol 3-phosphate, generated through the NADPH-dependent reduction of dihydroxyacetone phosphate (DHAP) by glycerol-3-phosphate dehydrogenase, linking the lipid pathway to glycolytic intermediates. This glycerol 3-phosphate then serves as a foundational scaffold for phospholipid biosynthesis. In the first acylation step, glycerol-3-phosphate acyltransferase transfers an acyl group from a corresponding acyl-CoA (such as lauroyl-, myristoyl-, or palmitoyl-CoA) to the sn-1 position, producing a lysophosphatidic acid (LysoPA) species. A second acyl chain, typically unsaturated, is added at the sn-2 position by 1-acylglycerol-3-phosphate O-acyltransferase, forming a fully acylated phosphatidic acid (PA). This PA is then activated by CDP-diglyceride synthetase using cytidine triphosphate (CTP) to yield CDP-diacylglycerol (CDP-DG), a key intermediate in the biosynthesis of phospholipids. Through the action of phosphatidylserine synthase, L-serine is incorporated to form phosphatidylserine (PS), which is subsequently decarboxylated by phosphatidylserine decarboxylase to produce phosphatidylethanolamine (PE). This PE can then undergo N-acylation of its ethanolamine headgroup, catalyzed by phospholipase A1, which transfers an additional acyl group (often saturated) from an acyl-CoA to form 1-Acyl-sn-glycero-3-phosphoethanolamine (N-acyl-PE). At this point, the N-acyl-PE molecule may function as a membrane-associated signaling or structural lipid. However, it can also be routed back into central metabolism. Glycerophosphoryl diester phosphodiesterase hydrolyzes the compound to yield 1-acyl-sn-glycerol 3-phosphate, ethanolamine, and a proton. The liberated ethanolamine is further catabolized by ethanolamine ammonia-lyase, which converts it into acetaldehyde and ammonia. Acetaldehyde is then oxidized by acetaldehyde dehydrogenase in the presence of NAD⁺ and Coenzyme A to form acetyl-CoA, a core metabolic intermediate that feeds directly into the TCA cycle or glycolysis via the acetyl-CoA.